Fatty acid activation in an organism or community that the file does not name
Subsystem of SRR9222419.asm1 (Gibbons-Lab/2021_microbiome_course_data), a genome-scale metabolic model of an organism or community that the file does not name. It holds 5 reactions and 7 genes.
The model file names no subsystems; reactions are grouped by the subsystem or pathway that their identifiers have in BiGG, VMH, KEGG or MetaCyc, so a group may be only a fragment of its pathway.

1. Fatty acid  CoA ligase  hexadecanoate (FACOAL160), EC 6.2.1.3
   ATP + CoA + Hexadecanoate (n-C16:0) → AMP + Palmitoyl-CoA (n-C16:0CoA) + Diphosphate  (cytosol)
   Genes: k141_103_26 or k141_148_10 or k141_187_7 or k141_341_64 or k141_377_10 or k141_409_14 or k141_7_3

2. Fatty acid  CoA ligase  hexadecenoate (FACOAL161)
   ATP + CoA + Hexadecenoate (n-C16:1) → AMP + Hexadecenoyl-CoA (n-C16:1CoA) + Diphosphate  (cytosol)
   Genes: k141_103_26 or k141_148_10 or k141_187_7 or k141_341_64 or k141_409_14 or k141_7_3

3. Fatty acid  CoA ligase  octadecanoate (FACOAL180), EC 6.2.1.3
   ATP + CoA + Octadecanoate (n-C18:0) → AMP + Diphosphate + Stearoyl-CoA (n-C18:0CoA)  (cytosol)
   Genes: k141_103_26 or k141_148_10 or k141_341_64 or k141_377_10 or k141_409_14 or k141_7_3

4. Fatty acid  CoA ligase  octadecenoate (FACOAL181)
   ATP + CoA + Octadecenoate (n-C18:1) → AMP + Octadecenoyl-CoA (n-C18:1CoA) + Diphosphate  (cytosol)
   Genes: k141_103_26 or k141_148_10 or k141_187_7 or k141_341_64 or k141_409_14 or k141_7_3

5. Fatty-acid--CoA ligase (octanoate) (FACOAL80), EC 6.2.1.3
   ATP + CoA + Octanoate (n-C8:0) → AMP + Octanoyl-CoA (n-C8:0CoA) + Diphosphate  (cytosol)
   Genes: k141_103_26 or k141_148_10 or k141_341_64 or k141_409_14 or k141_7_3

Genes: k141_103_26, k141_148_10, k141_187_7, k141_341_64, k141_377_10, k141_409_14, k141_7_3